1430899.3 (emmamglass/ProbioticsAndWomensHealth), a genome-scale metabolic model of Listeria fleischmannii 1991: subsystems with one or two reactions
The model file names no subsystems; reactions are grouped by the subsystem or pathway that their identifiers have in BiGG, VMH, KEGG or MetaCyc, so a group may be only a fragment of its pathway.
Gene identifiers with a prefix, such as rpne:NCTC8284_03738, appear to be sequence matches in KEGG and can belong to other species.

molybdenum cofactor biosynthesis
1. ATP:molybdopterin adenylyltransferase (rxn16574_c), EC 2.7.7.75
   Molybdopterin + ATP <=> 5'-O-{[({[(5aR,8R,9aR)-2-amino-4-oxo-6-sulfanyl-7-sulfido-3,5,5a,8,9a,10-hexahydro-4H-pyrano[3,2-g]pteridin-8-yl]methoxy}phosphinato)oxy]phosphinato}adenosine + PPi  (cytosol)
   Genes: rpne:NCTC8284_03738 or lmon:LMOSLCC2376_1021
2. Adenylyl-Molybdopterin:Molybdate Molybdate Transferase (Amp-Forming) (rxn16583_c), EC 2.10.1.1
   Molybdate + 5'-O-{[({[(5aR,8R,9aR)-2-amino-4-oxo-6-sulfanyl-7-sulfido-3,5,5a,8,9a,10-hexahydro-4H-pyrano[3,2-g]pteridin-8-yl]methoxy}phosphinato)oxy]phosphinato}adenosine + H+ <=> Mo-molybdopterin + AMP + H2O  (cytosol)
   Genes: aai:AARI_04680 or iva:Isova_2221 or lxl:KDY119_02433 or malg:MALG_02815 or lmon:LMOSLCC2376_1015

Limonene and pinene degradation
1. 4-isopropenyl-7-methyloxepan-2-one lactonohydrolase (rxn14136_c), EC 3.1.1.83
   (4S,7R)-4-Isopropenyl-7-methyl-2-oxo-oxepanone + H2O => (3S)-6-Hydroxy-3-isopropenyl-heptanoate + H+  (cytosol)
   Genes: slr:L21SP2_2998 or lmoi:VV02_08280 or msa:Mycsm_06641 or palg:HFP57_06675 or lmoi:VV02_16325
2. Aldehyde:NAD+ oxidoreductase (rxn04234_c), EC 1.2.1.3
   Perillaldehyde + H2O + NAD <=> Perillic acid + NADH + 2 H+  (cytosol)
   Genes: meku:HUW50_05340

unsaturated, even numbered fatty acid beta-oxidation
1. Atech2 (rxn32636_c), EC 4.2.1.119, 4.2.1.17, 4.2.1.55
   3-Hydroxybutanoyl-CoA <=> H2O + Crotonyl-CoA  (cytosol)
   Genes: dex:HWD60_13890

beta-alanine biosynthesis II
1. Propionate--Coa Ligase (rxn28089_c), EC 6.2.1.1, 6.2.1.17
   ATP + CoA + Propionate => Propionyl-CoA + PPi + AMP + H+  (cytosol)
   Genes: lmos:LMOSLCC7179_2692 or llm:llmg_0627

Biosynthesis of ansamycins
1. 1-deoxy-1-imino-D-erythrose 4-phosphate synthase (rxn38499_c), EC 2.2.1.1
   Aminofructose 6-phosphate + ribose-5-phosphate <=> Iminoerythrose 4-phosphate + Sedoheptulose7-phosphate  (cytosol)
   Genes: apv:Apar_0129 or lmw:LMOSLCC2755_2680 or lwi:UE46_08110

Carbon fixation in photosynthetic organisms
1. Transketolase, Putative (rxn31366_c), EC 2.2.1.1
   D-fructose-6-phosphate + Glyceraldehyde3-phosphate <=> D-Erythrose4-phosphate + D-Xylulose5-phosphate  (cytosol)
   Genes: apv:Apar_0129 or lmw:LMOSLCC2755_2680 or lwi:UE46_08110

superpathway of (Kdo)2-lipid A biosynthesis
1. D-Arabinose-5-Phosphate Aldose-Ketose-Isomerase (rxn32044_c), EC 5.3.1.13
   D-Ribulose5-phosphate <=> D-Arabinose5-phosphate  (cytosol)
   Genes: tpx:Turpa_3121 or hth:HTH_1612

cyanate degradation
1. Carbonic acid hydro-lyase (rxn37640_c), EC 4.2.1.1
   H2CO3 + H+ <=> H2O + CO2  (cytosol)
   Genes: lmo:lmo0811 or agu:AS4_30450 or lwi:UE46_10255

trehalose degradation I (low osmolarity)
1. R06113 (rxn15074_c), EC 3.2.1.122, 3.2.1.93
   H2O + Trehalose 6-phosphate <=> beta-D-Glucose + beta-D-Glucose 6-phosphate  (cytosol)
   Genes: lsg:lse_0101 or lia:JL58_06535 or lin:lin0855

Cyanoamino acid metabolism
1. (R)-Prunasin beta-D-glucohydrolase (rxn15343_c), EC 3.2.1.118
   H2O + (R)-Prunasin <=> Mandelonitrile + ALPHA-D-GLUCOSE  (cytosol)
   Genes: noa:BKM31_32915 or lmw:LMOSLCC2755_2805 or now:GBF35_11770 or lwe:lwe1746
2. amygdalin beta-glucosidase (rxn15387_c), EC 3.2.1.117
   (R)-Prunasin + ALPHA-D-GLUCOSE <=> (R)-Amygdalin + H2O  (cytosol)
   Genes: noa:BKM31_32915 or lmw:LMOSLCC2755_2805 or now:GBF35_11770 or lwe:lwe1746

Phenylpropanoid biosynthesis
1. Beta-D-Glucosyl-2-Coumarinate Glucohydrolase (rxn33569_c), EC 3.2.1.21
   beta-D-Glucosyl-2-coumarinate + H2O <=> 2-Coumarinate + beta-D-Glucose  (cytosol)
   Genes: noa:BKM31_32915 or lmw:LMOSLCC2755_2805 or now:GBF35_11770 or lwe:lwe1746
2. S-Adenosyl-L-Methionine:Caffeoyl-Coa 3-O-Methyltransferase (rxn33703_c), EC 2.1.1.104
   5-Hydroxyferuloyl-CoA + S-Adenosyl-L-methionine <=> Sinapoyl-CoA + S-Adenosyl-homocysteine + H+  (cytosol)
   Genes: bce:BC4378

pyruvate fermentation to acetate and lactate I
1. Pyruvate Dehydrogenase (rxn30418_c), EC 1.2.1.-, 1.2.1.M10, 1.2.4.1
   NAD + CoA + Pyruvate <=> NADH + CO2 + Acetyl-CoA  (cytosol)
   Genes: lmoe:BN418_1273 or lmf:LMOf2365_1075 or lsg:lse_0946 or lwi:UE46_11895 or lin:lin1408

superpathway of cytosolic glycolysis (plants), pyruvate dehydrogenase and TCA cycle
1. 2-Oxoglutarate dehydrogenase complex (rxn17745_c), EC 1.2.1.M9, 1.2.4.2, 1.8.1.4
   NAD + CoA + 2-Oxoglutarate <=> Succinyl-CoA + NADH + CO2  (cytosol)
   Genes: lmoe:BN418_1273 or lin:lin1408

enterobacterial common antigen biosynthesis
1. Udp-N-Acetyl-D-Glucosamine:Undecaprenyl-Phosphate N-Acetyl-D-Glucosamine Phosphotransferase (rxn08040_c), EC 2.7.8.33
   UDP-N-acetylglucosamine + Undecaprenylphosphate <=> UMP + Undecaprenyl diphospho N-acetyl-glucosamine  (cytosol)
   Genes: lwe:lwe2467 or lio:JL53_05525

Lipoic acid metabolism
1. ATP:lipoate adenylyltransferase (rxn15699_c), EC 2.7.7.63
   (R)-Lipoic acid + ATP => PPi + Lipoyl-AMP  (cytosol)
   Genes: mta:Moth_1939 or lmf:LMOf2365_0952 or lgz:NCTC10812_02122 or mps:MPTP_1774
2. rxn07585 (rxn07585_c), EC 2.7.7.63
   Lipoyl-AMP + Apoprotein <=> Protein N6-(lipoyl)lysine + AMP + 2 H+  (cytosol)
   Genes: mta:Moth_1939 or lmf:LMOf2365_0952 or lgz:NCTC10812_02122 or mps:MPTP_1774

Lipopolysaccharide biosynthesis
1. Udp-2,3-Bis(3-Hydroxytetradecanoyl)Glucosamine:2,3-Bis-(3-Hydroxytetradecanoyl)-Alpha-D-Glucosaminyl-1-Phosphate 2,3-Bis(3-Hydroxytetradecanoyl)-Glucosaminyltransferase (rxn03159_c), EC 2.4.1.182
   UDP-2,3-bis(3-hydroxytetradecanoyl)glucosamine + Lipid X <=> Lipid A disaccharide + UDP  (cytosol)
   Genes: bacc:BRDCF_p905
2. CTP:3-deoxy-D-manno-octulosonate cytidylyltransferase (rxn02405_c), EC 2.7.7.38
   KDO + CTP => CMP-KDO + PPi + H+  (cytosol)
   Genes: lyj:FKV23_08795

Styrene degradation
1. rxn03704 (rxn03704_c), EC 1.13.11.2
   3-Vinylcatechol + O2 => 2-Hydroxy-6-oxoocta-2,4,7-trienoate + H+  (cytosol)
   Genes: lmh:LMHCC_1987
2. Acrylamidase (rxn38278_c), EC 3.5.1.4
   Acrylamide + H2O => Acrylate + NH3  (cytosol)
   Genes: lagg:B0E33_10030 or vei:Veis_0353 or fbt:D770_25305

Arachidonic acid metabolism
1. Glutathione: 15-HPETE oxidoreductase (rxn04841_c), EC 1.11.1.9
   15(S)-HPETE + 2 GSH => Oxidized glutathione + 15(S)-HETE + H2O  (cytosol)
   Genes: lmt:LMRG_02083
2. Glutathione: 5-HPETE oxidoreductase (rxn04840_c), EC 1.11.1.9
   5(S)-HPETE + 2 GSH => 5-HETE + H2O + Oxidized glutathione  (cytosol)
   Genes: lmt:LMRG_02083

Fluorobenzoate degradation
1. 5-fluoromuconolactone lactonohydrolase (rxn07908_c), EC 3.1.1.45
   5-Fluoromuconolactone + H2O <=> F- + 2 H+ + Maleylacetate  (cytosol)
   Genes: llu:AKJ09_01258
2. 4-fluoromuconolactone lactonohydrolase (rxn07909_c), EC 3.1.1.45
   4-Fluoromuconolactone + H2O <=> 2 H+ + F- + Maleylacetate  (cytosol)
   Genes: llu:AKJ09_01258

Toluene degradation
1. Dienelactone Hydrolase (rxn16084_c), EC 3.1.1.45
   2-Chloro-5-methyl-cis-dienelactone + H2O <=> 2-Chloro-5-methylmaleylacetate + H+  (cytosol)
   Genes: llu:AKJ09_01258
2. Dienelactone Hydrolase (rxn16082_c), EC 3.1.1.45
   3-Chloro-2-methylmaleylacetate + H+ => 3-Chloro-2-methyldienelactone + H2O  (cytosol)
   Genes: llu:AKJ09_01258

Aminoacyl-tRNA biosynthesis
1. Glu-Trna(Gln):L-Glutamine Amido-Ligase(Adp-Forming) (rxn10534_c), EC 6.3.5.7
   Glu-tRNA(Gln) + H2O + ATP + L-Glutamine <=> Gln-tRNA(Gln) + ADP + Phosphate + L-Glutamate + H+  (cytosol)
   Genes: lsg:lse_1727 or lmf:LMOf2365_1779 or lgz:NCTC10812_01084
2. Asp-tRNA(Asn):L-glutamine amido-ligase (ADP-forming) (rxn11595_c), EC 6.3.5.6
   Asn-tRNA(Asn) + ADP + Phosphate + L-Glutamate + 2 H+ <=> Asp-tRNA(Asn) + H2O + ATP + L-Glutamine  (cytosol)
   Genes: lsg:lse_1727 or lmf:LMOf2365_1779 or lgz:NCTC10812_01084

Naphthalene degradation
1. Alcohol:Nad+ Oxidoreductase (rxn31891_c), EC 1.1.1.1
   (2-Naphthyl)methanol + NAD <=> 2-Naphthaldehyde + NADH + H+  (cytosol)
   Genes: bcer:BCK_17725 or reh:H16_B1699 or liv:LIV_1600 or vte:BHY08_10625 or ene:ENT_01630
2. 1-Hydroxymethylnaphthalene:Nad+ Oxidoreductase (rxn04726_c), EC 1.1.1.1
   1-Naphthalenemethanol + NAD <=> 1-Naphthaldehyde + NADH + H+  (cytosol)
   Genes: bcer:BCK_17725 or reh:H16_B1699 or liv:LIV_1600 or vte:BHY08_10625 or ene:ENT_01630

Tyrosine metabolism
1. 3,4-Dihydroxyphenylglycolaldehyde Reductase (rxn38318_c), EC 1.1.1.1
   3,4-Dihydroxymandelaldehyde + NADH + H+ <=> 3,4-Dihydroxyphenylethyleneglycol + NAD  (cytosol)
   Genes: bcer:BCK_17725 or reh:H16_B1699 or liv:LIV_1600 or vte:BHY08_10625 or ene:ENT_01630

Retinol metabolism
1. Retinol Dehydrogenase (rxn32074_c), EC 1.1.1.1, 1.1.1.105
   Retinol + NAD <=> Retinal + NADH + H+  (cytosol)
   Genes: bcer:BCK_17725 or reh:H16_B1699 or vte:BHY08_10625 or ene:ENT_01630

nylon-6 oligomer degradation
1. N-(6-Aminohexanoyl)-6-aminohexanoate amidohydrolase (rxn00044_c), EC 3.5.1.46
   N-(6-Aminohexanoyl)-6-aminohexanoate + H2O <=> 2 Epsilcapramine  (cytosol)
   Genes: ag:BAA05087

Penicillin and cephalosporin biosynthesis
1. Cephalosporin-C acetylhdrolase (rxn02196_c), EC 3.1.1.41
   Cephalosporin C + H2O <=> Deacetylcephalosporin C + Acetate + H+  (cytosol)
   Genes: sub:SUB1651

Carbon fixation pathways in prokaryotes
1. Propanoyl-Coa:Nadp+ 2-Oxidoreductase, Nucleus (rxn35427_c), EC 1.3.1.-, 1.3.1.84
   NADP + Propionyl-CoA <=> NADPH + H+ + Acrylyl-CoA  (cytosol)
   Genes: lwe:lwe0734
2. Nadh-Dependent Fumarate Reductase (rxn27866_c), EC 1.3.1.6
   NAD + Succinate <=> NADH + H+ + Fumarate  (cytosol)
   Genes: aae:aq_835

Glycosphingolipid biosynthesis - ganglio series
1. N-Acetyl-D-galactosaminyl-(N-acetylneuraminyl)-D-galactosyl-D- glucosylceramide N-acetylhexosaminohydrolase (rxn15478_c), EC 3.2.1.52
   GM2 + H2O <=> N-Acetyl-beta-D-galactosamine + GM3  (cytosol)
   Genes: pmuc:ING2E5A_2261 or smb:smi_1537 or efa:EF0114

Lysine degradation
1. glutarate-semialdehyde:NAD+ oxidoreductase (rxn01729_c), EC 1.2.1.20
   5-Oxopentanoate + H2O + NAD <=> Glutarate + NADH + 2 H+  (cytosol)
   Genes: lmw:LMOSLCC2755_0914
2. D-Lysine:2-oxocarboxylate aminotransferase (rxn11968_c), EC 2.6.1.21
   D-Lysine + 2-Oxo acid <=> 2-Oxo-6-aminocaproate + D-Amino acid  (cytosol)
   Genes: lmo:lmo1619

D-Arginine and D-ornithine metabolism
1. D-Arginine:2-oxoglutarate aminotransferase (rxn06281_c), EC 2.6.1.21
   D-Arginine + 2-Oxo acid <=> 2-Oxo-5-guanidinopentanoate + D-Amino acid  (cytosol)
   Genes: lmo:lmo1619
2. D-Ornithine:2-oxoglutarate aminotransferase (rxn06168_c), EC 2.6.1.21
   D-Ornithine + 2-Oxo acid <=> 2-Oxo-5-aminovalerate + D-Amino acid  (cytosol)
   Genes: lmo:lmo1619

N-Glycan biosynthesis
1. GDPmannose:dolichyl-phosphate O-beta-D-mannosyltransferase (rxn05918_c), EC 2.4.1.83
   Dolichyl phosphate + H+ + GDP-mannose <=> Dolichyl phosphate D-mannose + GDP  (cytosol)
   Genes: mif:Metin_0396

Biosynthesis of unsaturated fatty acids
1. rxn07573 (rxn07573_c), EC 1.1.1.-
   3-Oxostearoyl-CoA + NADPH + H+ <=> 3-Hydroxystearoyl-CoA + NADP  (cytosol)
   Genes: spoa:EQM13_17665 or dwd:DSCW_59070 or lin:fabG or lmo:lmo1394 or cbar:PATL70BA_1888

glycerol degradation V
1. Phosphoenolpyruvate:glycerone phosphotransferase (rxn00745_c), EC 2.7.1.121
   Phosphoenolpyruvate + Glycerone => Pyruvate + Glycerone-phosphate  (cytosol)
   Genes: cai:Caci_1098 or liv:LIV_2623 or lmw:LMOSLCC2755_2714 or lmn:LM5578_0164 or tpro:Ga0080559_TMP3676

Polyketide sugar unit biosynthesis
1. S-Adenosyl-L-Methionine:Dtdp-3-Amino-3,6-Dideoxy-Alpha-D-Glucopyranose 3-N,N-Dimethyltransferase (rxn04301_c), EC 2.1.1.235
   dTDP-3-amino-3,6-dideoxy-D-glucose + 2 S-Adenosyl-L-methionine => dTDP-D-mycaminose + 2 S-Adenosyl-homocysteine + 2 H+  (cytosol)
   Genes: samb:SAM23877_5630

Phosphonate and phosphinate metabolism
1. acetyl-CoA:demethylphosphinothricin N-acetyltransferase (rxn14043_c), EC 2.3.1.-, 2.3.1.183
   Demethylphosphinothricin + Acetyl-CoA <=> N-Adpt + CoA + H+  (cytosol)
   Genes: strc:AA958_19955

Steroid biosynthesis
1. Farnesyl-diphosphate:farnesyl-diphosphate farnesyltransferase (rxn37933_c), EC 2.5.1.-, 2.5.1.103, 2.5.1.21
   2 Farnesyldiphosphate => PPi + H+ + Presqualene diphosphate  (cytosol)
   Genes: sscu:CEP64_13170

Isoflavonoid biosynthesis
1. 2',7-dihydroxy-4',5'-methylenedioxyisoflavone reductase (rxn38372_c), EC 1.3.1.45
   Vestitone + NADP <=> 2'-Hydroformononetin + NADPH + 2 H+  (cytosol)
   Genes: panc:E2636_11785

superpathway of seleno-compound metabolism
1. O3-Acetyl-L-serine acetate-lyase (adding hydrogen sulfide) (rxn35480_c), EC 2.5.1.47
   O-Acetyl-L-serine + Selenide <=> Acetate + Selenocysteine  (cytosol)
   Genes: lmh:LMHCC_2420

Steroid hormone biosynthesis
1. Estrone 3-sulfate sulfohydrolase (rxn02798_c), EC 3.1.6.1, 3.1.6.2
   Estrone 3-sulfate + H2O => Estrone + Sulfate + H+  (cytosol)
   Genes: vir:X953_15095

citrate lyase activation
1. Atp:3'-Dephospho-Coa 5-Triphosphoribosyltransferase (rxn09320_c), EC 2.4.2.52, 2.7.8.25
   ATP + Dephospho-CoA <=> 2'-(5''-triphosphoribosyl)-3'-dephospho-CoA + Adenine  (cytosol)
   Genes: auh:AWM75_07060

L-lysine biosynthesis I
1. L-Aspartate-4-Semialdehyde Hydro-Lyase (Adding Pyruvate And Cyclizing) (rxn01644_c), EC 4.2.1.52
   Pyruvate + L-Aspartate4-semialdehyde => Dihydrodipicolinate + 2 H2O + H+  (cytosol)

pyoverdine I biosynthesis
1. rxn42091_c
   L-2,4-Diaminobutyrate + 2 N5-formyl-N5-hydroxy-L-ornithine + 11 ATP + L-Glutamate + L-Lysine + L-Arginine + 2 L-Serine + L-Tyrosine + 2 L-Threonine <=> ferribactin + H2O + 11 PPi + 11 AMP + 22 H+  (cytosol)
2. RXN-11126 (rxn21417_c)
   2 N5-formyl-N5-hydroxy-L-ornithine + L-Glutamate + L-Lysine + L-Arginine + 2 L-Serine + L-Tyrosine + 2 L-Threonine + L-2,4-Diaminobutyrate <=> ferribactin + 12 H2O  (cytosol)

rubber biosynthesis
1. Farnesyl Diphosphate:Isopentenyl Diphosphate Farnesyl Cistransferase (rxn03843_c), EC 2.5.1.-
   Isopentenyldiphosphate + Farnesyldiphosphate => trans,trans,cis-Geranylgeranyl diphosphate + PPi + H+  (cytosol)

catechol degradation to 2-hydroxypentadienoate I
1. Hod Hydrolase (rxn18913_c), EC 3.7.1.9
   H2O + 2-Hydroxymuconic semialdehyde => 2-keto-4-pentenoate + Formate + H+  (cytosol)

nitrate reduction II (assimilatory)
1. Ferredoxin-Nitrite Reductase (rxn19701_c), EC 1.7.7.1
   2 H2O + NH3 + 6 Oxidized-ferredoxins <=> 7 H+ + Nitrite + 6 Reduced-ferredoxins  (cytosol)

superpathway of aromatic compound degradation via 3-oxoadipate
1. 2-keto-4-pentenoate (vinylpyruvate)hydratase (rxn17400_c), EC 4.2.1.80
   H2O + 2-keto-4-pentenoate <=> 4-Hydroxy-2-oxovalerate  (cytosol)

nitrite-dependent anaerobic methane oxidation
1. R09996 (rxn16842_c)
   2 NO <=> O2 + N2  (cytosol)

nitrate reduction V (assimilatory)
1. Nitrite reductase (NAD(P)H) (rxn26394_c), EC 1.7.1.4
   3 NADH-P-OR-NOP + 4 H+ + Nitrite <=> 3 NAD(P)+ + 2 H2O + NH3  (cytosol)

iron reduction and absorption
1. RXN-9458.ce (rxn25583_c)
   2 Fe2+ [extracellular] <=> 2 Fe2+ [cytosol]

indole-3-acetate degradation
1. Anthranilate Hydroxylase (rxn17066_c), EC 1.14.12.1
   O2 + 3 H+ + Anthranilate + NADH-P-OR-NOP <=> CO2 + NH3 + Catechol + NAD(P)+  (cytosol)

poly(ribitol phosphate) wall teichoic acid biosynthesis I (B. subtilis)
1. Udp-N-Acetyl-D-Mannosamine:N-Acetyl-Beta-D-Glucosaminyldiphosphoundecaprenol Beta-1,4-N-Acetylmannosaminyltransferase (rxn03852_c), EC 2.4.1.187
   Undecaprenyl diphospho N-acetyl-glucosamine + UDP-N-acetyl-D-mannosamine <=> N-Acetyl-beta-D-mannosaminyl-1,4-N-acetyl-D- glucosaminyldiphosphoundecaprenol + UDP  (cytosol)